Urea cycle in Salmonella enterica subsp enterica serovar Newport str CVM 37978
Subsystem of AGORA2 Salmonella enterica subsp enterica serovar Newport str CVM 37978, a genome-scale metabolic model of Salmonella enterica subsp enterica serovar Newport str CVM 37978, version 2.01. It holds 8 reactions and 21 genes.

reaction | equation | compartment | EC | gene rule | PMID
N-acetylglutamate synthase | Acetyl-CoA + L-glutamate → N-acetyl-L-glutamate(2-) + CoA + H+ | cytosol | 2.3.1.1 | 858310.3.391_1.peg | -
Acetylornithine deacetylase, reversible | N(2)-acetyl-L-ornithine + H2O ⇌ Acetate + Ornithine | cytosol | 3.5.1.14, 3.5.1.16 | 858310.3.2429.peg or 858310.3.3744_14.peg or 858310.3.4738_10.peg | -
Glycine Amidinotransferase, Cytosolic | L-arginine + Glycine ⇌ guanidinoacetic acid + Ornithine | cytosol | 2.1.4.1 | SEEN978_RS34855 or SEEN978_RS37735 or SEEN978_RS33345 or WP_000130175.1 or WP_001072436.1 | -
ornithine carbamoyltransferase | Carbamoyl phosphate + Ornithine ⇌ L-citrulline + H+ + phosphate | cytosol | 2.1.3.3 | 858310.3.1032_21.peg or 858310.3.1038_21.peg | -
Ornithine Decarboxylase | H+ + Ornithine → CO2 + Putrescine | cytosol | 4.1.1.17 | (SEEN978_RS44720 or WP_001292401.1 or WP_000839729.1 or SEEN978_RS25870) or (SEEN978_RS46120 or WP_000132306.1 or WP_000056587.1 or SEEN978_RS26405) | -
Spermidine Synthase | S-Adenosylmethioninamine + Putrescine → 5-Methylthioadenosine + H+ + Spermidine | cytosol | 2.5.1.16 | SEEN978_RS32345 | -
N-acetyl-g-glutamyl-phosphate reductase | 2-acetamido-5-oxopentanoate + NADP+ + phosphate ⇌ N-acetyl-L-gamma-glutamyl phosphate(3-) + H+ + NADPH | cytosol | 1.2.1.38 | 858310.3.1899.peg | -
L-Glutamate 5-Semialdehyde Dehydratase (Spontaneous) | L-Glutamate 5-semialdehyde → 1-Pyrroline-5-carboxylate + H2O + H+ | cytosol | - | - | -

Genes: 858310.3.391_1.peg, 858310.3.2429.peg, 858310.3.3744_14.peg, 858310.3.4738_10.peg, 858310.3.1899.peg, SEEN978_RS34855, SEEN978_RS37735, SEEN978_RS33345, WP_000130175.1, WP_001072436.1, 858310.3.1032_21.peg, 858310.3.1038_21.peg, SEEN978_RS44720, WP_001292401.1, WP_000839729.1, SEEN978_RS25870, SEEN978_RS46120, WP_000132306.1, WP_000056587.1, SEEN978_RS26405, SEEN978_RS32345